One subsystem of target_model_temp_malcoa (kaist-sbml/gem), a genome-scale metabolic model of an organism or community that the file does not name: 11 reactions and 20 genes.

- H2O + Cys-Gly -> L-Cysteine + Glycine in the cytoplasm. alanyl aminopeptidase (cys-gly) (EC 3.4.11.1, 3.4.11.2, 3.4.11.23), encoded by SVEN_RS11905 or SVEN_RS11955 or SVEN_RS08090 or SVEN_RS11905 or SVEN_RS11955 or SVEN_RS08090.
- L-Cysteine + H2O -> Hydrogen sulfide + Ammonium + Pyruvate in the cytoplasm. Cysteine Desulfhydrase (EC 4.4.1.1, 4.4.1.28, 4.4.1.8), encoded by SVEN_RS16875 or SVEN_RS17680 or SVEN_RS18275 or SVEN_RS20195 or SVEN_RS22905.
- O-Acetyl-L-serine + Hydrogen sulfide -> Acetate + L-Cysteine + H+ in the cytoplasm. cysteine synthase (EC 2.5.1.47, 2.5.1.65), encoded by SVEN_RS36570 or SVEN_RS13120 or SVEN_RS31045 or SVEN_RS13985.
- L-Serine + L-Homocysteine -> L-Cystathionine + H2O in the cytoplasm. cystathionine beta-synthase (EC 4.2.1.22), encoded by SVEN_RS13120 or SVEN_RS31045 or SVEN_RS13985.
- H2O + L-Cystathionine -> Ammonium + L-Cysteine + 2-Oxobutanoate in the cytoplasm. cystathionine g-lyase (EC 4.4.1.1), encoded by SVEN_RS17680 or SVEN_RS18275 or SVEN_RS20195 or SVEN_RS22905.
- H2O + ATP + Sulfate + GTP -> GDP + Phosphate + Adenosine 5'-phosphosulfate + Diphosphate in the cytoplasm. Sulfate adenyltransferase (EC 2.7.7.4), encoded by SVEN_RS29355 and SVEN_RS29360.
- Adenosine 5'-phosphosulfate + ATP -> 3'-Phosphoadenylyl sulfate + ADP + H+ in the cytoplasm. adenylyl-sulfate kinase (EC 2.7.1.25), encoded by SVEN_RS29365.
- Reduced thioredoxin + 3'-Phosphoadenylyl sulfate -> 2 H+ + Adenosine 3',5'-bisphosphate + Oxidized thioredoxin + Sulfite in the cytoplasm. phosphoadenylyl-sulfate reductase (thioredoxin) (EC 1.8.4.8), encoded by (SVEN_RS34085 and SVEN_RS29370) or SVEN_RS25260 or SVEN_RS18115 or SVEN_RS25260 or SVEN_RS18115.
- Adenosine 3',5'-bisphosphate + H2O -> AMP + Phosphate in the cytoplasm. 3',5'-bisphosphate nucleotidase (EC 3.1.3.7, 3.1.3.97), no gene assigned.
- 3 NADPH + Sulfite + 5 H+ -> 3 H2O + Hydrogen sulfide + 3 NADP+ in the cytoplasm. sulfite reductase (NADPH2), encoded by SVEN_RS29375.
- 2 mycothiol (reduced) + 3'-Phosphoadenylyl sulfate -> mycothiol (oxidized - dimer) + 2 H+ + Sulfite + Adenosine 3',5'-bisphosphate in the cytoplasm. phosphoadenylyl-sulfate reductase (mycothiol), encoded by SVEN_RS29370.

Genes: SVEN_RS29365, SVEN_RS11905, SVEN_RS11955, SVEN_RS08090, SVEN_RS16875, SVEN_RS17680, SVEN_RS18275, SVEN_RS20195, SVEN_RS22905, SVEN_RS36570, SVEN_RS13120, SVEN_RS31045, SVEN_RS13985, SVEN_RS34085, SVEN_RS29370, SVEN_RS25260, SVEN_RS18115, SVEN_RS29355, SVEN_RS29360, SVEN_RS29375

Subsystem: Cysteine Metabolism